# 2-Oxocarboxylic acid metabolism - Leptospira noguchii
KEGG pathway lno01210
Organism: Leptospira noguchii (Prokaryotes > Bacteria > Spirochaetota > Leptospira)
The steps and any description are KEGG's general ones. This genome's genes are matched to them by orthology.
Class: Pathway map

[Valine/isoleucine biosynthesis, pyruvate => valine / 2-oxobutanoate => isoleucine (module M00019, complete in this genome)]
1. Pyruvate => (S)-2-Acetolactate. (S)-2-Acetolactate + CO2 <=> 2 Pyruvate (R00226, EC 2.2.1.6). Catalysed by acetolactate synthase I/II/III large subunit: ilvB (MAL08_11775); acetolactate synthase I/III small subunit: ilvN (MAL08_11770).
2. (S)-2-Acetolactate <=> 3-Hydroxy-3-methyl-2-oxobutanoic acid (R05071, EC 1.1.1.86). Catalysed by ketol-acid reductoisomerase: ilvC (MAL08_17220).
3. 3-Hydroxy-3-methyl-2-oxobutanoic acid => (R)-2,3-Dihydroxy-3-methylbutanoate. (R)-2,3-Dihydroxy-3-methylbutanoate + NADP+ <=> 3-Hydroxy-3-methyl-2-oxobutanoic acid + NADPH + H+ (R04440, EC 1.1.1.86). Catalysed by ketol-acid reductoisomerase: ilvC.
Alternative to steps 2-3: (S)-2-Acetolactate => (R)-2,3-Dihydroxy-3-methylbutanoate. (R)-2,3-Dihydroxy-3-methylbutanoate + NADP+ <=> (S)-2-Acetolactate + NADPH + H+ (R04439, EC 1.1.1.86). Catalysed by ketol-acid reductoisomerase: ilvC.
4. (R)-2,3-Dihydroxy-3-methylbutanoate => 3-Methyl-2-oxobutanoic acid. (R)-2,3-Dihydroxy-3-methylbutanoate <=> 3-Methyl-2-oxobutanoic acid + H2O (R04441, EC 4.2.1.9). Catalysed by dihydroxy-acid dehydratase: ilvD (MAL08_05745).
5. 3-Methyl-2-oxobutanoic acid <=> L-Valine. L-Valine + 2-Oxoglutarate <=> 3-Methyl-2-oxobutanoic acid + L-Glutamate (R01214, EC 2.6.1.42). Catalysed by branched-chain amino acid aminotransferase: MAL08_17705.
6. New starting compound: 2-Oxobutanoate => (S)-2-Aceto-2-hydroxybutanoate. Pyruvate + 2-Oxobutanoate <=> (S)-2-Aceto-2-hydroxybutanoate + CO2 (R08648, EC 2.2.1.6). Catalysed by acetolactate synthase I/II/III large subunit: ilvB; acetolactate synthase I/III small subunit: ilvN.
7. (S)-2-Aceto-2-hydroxybutanoate <=> (R)-3-Hydroxy-3-methyl-2-oxopentanoate (R05069, EC 1.1.1.86). Catalysed by ketol-acid reductoisomerase: ilvC.
8. (R)-3-Hydroxy-3-methyl-2-oxopentanoate => (R)-2,3-Dihydroxy-3-methylpentanoate. (R)-2,3-Dihydroxy-3-methylpentanoate + NADP+ <=> (R)-3-Hydroxy-3-methyl-2-oxopentanoate + NADPH + H+ (R05068, EC 1.1.1.86). Catalysed by ketol-acid reductoisomerase: ilvC.
9. (R)-2,3-Dihydroxy-3-methylpentanoate => (S)-3-Methyl-2-oxopentanoic acid. (R)-2,3-Dihydroxy-3-methylpentanoate <=> (S)-3-Methyl-2-oxopentanoic acid + H2O (R05070, EC 4.2.1.9). Catalysed by dihydroxy-acid dehydratase: ilvD.
10. (S)-3-Methyl-2-oxopentanoic acid <=> L-Isoleucine. L-Isoleucine + 2-Oxoglutarate <=> (S)-3-Methyl-2-oxopentanoic acid + L-Glutamate (R02199, EC 2.6.1.42). Catalysed by branched-chain amino acid aminotransferase: MAL08_17705.

[Citrate cycle, first carbon oxidation, oxaloacetate => 2-oxoglutarate (module M00010, complete in this genome)]
1. Oxaloacetate + Acetyl-CoA => Citrate. Citrate + CoA <=> Acetyl-CoA + H2O + Oxaloacetate (R00351, EC 2.3.3.1). Catalysed by citrate synthase: MAL08_01970, MAL08_03915.
2. Citrate => Isocitrate. Citrate <=> cis-Aconitate + H2O (R01325, EC 4.2.1.3). Catalysed by aconitate hydratase A / 2-methylisocitrate dehydratase: MAL08_19280. Then: Isocitrate <=> cis-Aconitate + H2O (R01900, EC 4.2.1.3). Catalysed by aconitate hydratase A / 2-methylisocitrate dehydratase: MAL08_19280. Alternatively: Citrate <=> Isocitrate (R01324, EC 4.2.1.3). Catalysed by aconitate hydratase A / 2-methylisocitrate dehydratase: MAL08_19280.
3. Isocitrate => 2-Oxoglutarate. Isocitrate + NADP+ <=> Oxalosuccinate + NADPH + H+ (R01899, EC 1.1.1.42). Catalysed by isocitrate dehydrogenase: MAL08_16495, MAL08_16905. Then: Oxalosuccinate <=> 2-Oxoglutarate + CO2 (R00268, EC 1.1.1.42). Catalysed by isocitrate dehydrogenase: MAL08_16495, MAL08_16905. Alternatively: Isocitrate + NADP+ <=> 2-Oxoglutarate + CO2 + NADPH + H+ (R00267, EC 1.1.1.42). Catalysed by isocitrate dehydrogenase: MAL08_16495, MAL08_16905.

[Ornithine biosynthesis, glutamate => ornithine (module M00028, complete in this genome)]
1. L-Glutamate => N-Acetyl-L-glutamate. Acetyl-CoA + L-Glutamate <=> CoA + N-Acetyl-L-glutamate (R00259, EC 2.3.1.1). Catalysed by glutamate N-acetyltransferase / amino-acid N-acetyltransferase: argJ (MAL08_16635).
2. N-Acetyl-L-glutamate => N-Acetyl-L-glutamate 5-phosphate. ATP + N-Acetyl-L-glutamate <=> ADP + N-Acetyl-L-glutamate 5-phosphate (R02649, EC 2.7.2.8). Catalysed by acetylglutamate kinase: MAL08_06555, argB (MAL08_18260).
3. N-Acetyl-L-glutamate 5-phosphate => N-Acetyl-L-glutamate 5-semialdehyde. N-Acetyl-L-glutamate 5-semialdehyde + Orthophosphate + NADP+ <=> N-Acetyl-L-glutamate 5-phosphate + NADPH + H+ (R03443, EC 1.2.1.38). Catalysed by N-acetyl-gamma-glutamyl-phosphate reductase: argC (MAL08_09375).
4. N-Acetyl-L-glutamate 5-semialdehyde => N-Acetylornithine. N-Acetylornithine + 2-Oxoglutarate <=> N-Acetyl-L-glutamate 5-semialdehyde + L-Glutamate (R02283, EC 2.6.1.11). Catalysed by acetylornithine/N-succinyldiaminopimelate aminotransferase: MAL08_09490.
5. N-Acetylornithine => L-Ornithine. N-Acetylornithine + L-Glutamate <=> L-Ornithine + N-Acetyl-L-glutamate (R02282, EC 2.3.1.35). Catalysed by glutamate N-acetyltransferase / amino-acid N-acetyltransferase: argJ.

[Isoleucine biosynthesis, pyruvate => 2-oxobutanoate (module M00535, complete in this genome)]
1. Pyruvate => (R)-2-Methylmalate. Acetyl-CoA + Pyruvate + H2O <=> (R)-2-Methylmalate + CoA (R07399, EC 2.3.3.21). Catalysed by (R)-citramalate synthase: MAL08_10085.
2. (R)-2-Methylmalate => 2-Methylmaleate. (R)-2-Methylmalate <=> 2-Methylmaleate + H2O (R03896, EC 4.2.1.35). Catalysed by 3-isopropylmalate/(R)-2-methylmalate dehydratase large subunit: leuC (MAL08_09750), leuC (MAL08_13140); 3-isopropylmalate/(R)-2-methylmalate dehydratase small subunit: leuD (MAL08_09745), leuD (MAL08_13135).
3. 2-Methylmaleate => D-erythro-3-Methylmalate. 2-Methylmaleate + H2O <=> D-erythro-3-Methylmalate (R03898, EC 4.2.1.35). Catalysed by 3-isopropylmalate/(R)-2-methylmalate dehydratase large subunit: leuC; 3-isopropylmalate/(R)-2-methylmalate dehydratase small subunit: leuD.
4. D-erythro-3-Methylmalate => 2-Oxobutanoate. 2-Oxobutanoate + CO2 + NADH + H+ <=> D-erythro-3-Methylmalate + NAD+ (R00994, EC 1.1.1.85). Catalysed by 3-isopropylmalate dehydrogenase: leuB (MAL08_09495).

[Leucine biosynthesis, 2-oxoisovalerate => 2-oxoisocaproate (module M00432, complete in this genome)]
1. 3-Methyl-2-oxobutanoic acid + Acetyl-CoA => alpha-Isopropylmalate. alpha-Isopropylmalate + CoA <=> Acetyl-CoA + 3-Methyl-2-oxobutanoic acid + H2O (R01213, EC 2.3.3.13). Catalysed by 2-isopropylmalate synthase: MAL08_02820.
2. alpha-Isopropylmalate => (2R,3S)-3-Isopropylmalate. alpha-Isopropylmalate <=> 2-Isopropylmaleate + H2O (R03968, EC 4.2.1.33). Catalysed by 3-isopropylmalate/(R)-2-methylmalate dehydratase large subunit: leuC; 3-isopropylmalate/(R)-2-methylmalate dehydratase small subunit: leuD. Then: (2R,3S)-3-Isopropylmalate <=> 2-Isopropylmaleate + H2O (R04001, EC 4.2.1.33). Catalysed by 3-isopropylmalate/(R)-2-methylmalate dehydratase large subunit: leuC; 3-isopropylmalate/(R)-2-methylmalate dehydratase small subunit: leuD.
3. (2R,3S)-3-Isopropylmalate => 4-Methyl-2-oxopentanoate. (2R,3S)-3-Isopropylmalate + NAD+ <=> (2S)-2-Isopropyl-3-oxosuccinate + NADH + H+ (R04426, EC 1.1.1.85). Catalysed by 3-isopropylmalate dehydrogenase: leuB. Then: 4-Methyl-2-oxopentanoate + CO2 <=> (2S)-2-Isopropyl-3-oxosuccinate (R01652). Non-enzymatic.

[Further reactions]
L-Aspartate => 4-Phospho-L-aspartate. ATP + L-Aspartate <=> ADP + 4-Phospho-L-aspartate (R00480, EC 2.7.2.4). Catalysed by aspartate kinase: MAL08_14655.
4-Phospho-L-aspartate => L-Aspartate 4-semialdehyde. L-Aspartate 4-semialdehyde + Orthophosphate + NADP+ <=> 4-Phospho-L-aspartate + NADPH + H+ (R02291, EC 1.2.1.11). Catalysed by aspartate-semialdehyde dehydrogenase: asd (MAL08_19360).
Links 2-Oxoglutarate + L-Phenylalanine and L-Glutamate + Phenylpyruvate. L-Phenylalanine + 2-Oxoglutarate <=> Phenylpyruvate + L-Glutamate (R00694, EC 2.6.1.1). Catalysed by aspartate aminotransferase: MAL08_09595.
Links 2-Oxoglutarate + L-Tyrosine and L-Glutamate + 3-(4-Hydroxyphenyl)pyruvate. L-Tyrosine + 2-Oxoglutarate <=> 3-(4-Hydroxyphenyl)pyruvate + L-Glutamate (R00734, EC 2.6.1.1). Catalysed by aspartate aminotransferase: MAL08_09595.
2-Oxoglutarate => Succinyl-CoA. 2-Oxoglutarate + CoA + NAD+ <=> Succinyl-CoA + CO2 + NADH + H+ (R08549, EC 1.2.1.105). Catalysed by 2-oxoglutarate dehydrogenase E1 component: MAL08_06020; dihydrolipoyl dehydrogenase: lpdA (MAL08_06015), lpdA (MAL08_12425); 2-oxoglutarate dehydrogenase E2 component (dihydrolipoamide succinyltransferase): odhB (MAL08_06010).
2-Oxoadipate => Glutaryl-CoA. 2-Oxoadipate + CoA + NAD+ <=> Glutaryl-CoA + CO2 + NADH + H+ (R01933, EC 1.2.1.-). Catalysed by dihydrolipoyl dehydrogenase: lpdA; 2-oxoglutarate dehydrogenase E2 component (dihydrolipoamide succinyltransferase): odhB.
Pyruvate => Acetyl-CoA. Pyruvate + CoA + NAD+ <=> Acetyl-CoA + CO2 + NADH + H+ (R00209, EC 1.2.1.104). Catalysed by pyruvate dehydrogenase E1 component subunit alpha: pdhA (MAL08_09195); pyruvate dehydrogenase E1 component subunit beta: MAL08_09200; dihydrolipoyl dehydrogenase: lpdA; pyruvate dehydrogenase E2 component (dihydrolipoyllysine-residue acetyltransferase): MAL08_09205.
3-Methyl-2-oxobutanoic acid => 2-Methylpropanoyl-CoA. 3-Methyl-2-oxobutanoic acid + CoA + NAD+ <=> 2-Methylpropanoyl-CoA + CO2 + NADH + H+ (R01210, EC 1.2.1.25). Catalysed by dihydrolipoyl dehydrogenase: lpdA.
2-Oxobutanoate <=> (S)-2-Aminobutanoate. (S)-2-Aminobutanoate + 2-Oxoglutarate <=> 2-Oxobutanoate + L-Glutamate (R10991, EC 2.6.1.42). Catalysed by branched-chain amino acid aminotransferase: MAL08_17705.
(S)-3-Methyl-2-oxopentanoic acid => (S)-2-Methylbutanoyl-CoA. (S)-3-Methyl-2-oxopentanoic acid + CoA + NAD+ <=> (S)-2-Methylbutanoyl-CoA + CO2 + NADH + H+ (R03171, EC 1.2.1.25). Catalysed by dihydrolipoyl dehydrogenase: lpdA.
Oxaloacetate <=> L-Aspartate. L-Aspartate + 2-Oxoglutarate <=> Oxaloacetate + L-Glutamate (R00355, EC 2.6.1.1). Catalysed by aspartate aminotransferase: MAL08_09595.
alpha-Isopropylmalate => (2R,3S)-3-Isopropylmalate. (2R,3S)-3-Isopropylmalate <=> alpha-Isopropylmalate (R10170, EC 4.2.1.33). Catalysed by 3-isopropylmalate/(R)-2-methylmalate dehydratase large subunit: leuC; 3-isopropylmalate/(R)-2-methylmalate dehydratase small subunit: leuD.
(2R,3S)-3-Isopropylmalate => 4-Methyl-2-oxopentanoate. (2R,3S)-3-Isopropylmalate + NAD+ <=> 4-Methyl-2-oxopentanoate + CO2 + NADH + H+ (R10052, EC 1.1.1.85). Catalysed by 3-isopropylmalate dehydrogenase: leuB.
4-Methyl-2-oxopentanoate <=> L-Leucine. L-Leucine + 2-Oxoglutarate <=> 4-Methyl-2-oxopentanoate + L-Glutamate (R01090, EC 2.6.1.42). Catalysed by branched-chain amino acid aminotransferase: MAL08_17705.
4-Methyl-2-oxopentanoate => 3-Methylbutanoyl-CoA. 4-Methyl-2-oxopentanoate + CoA + NAD+ <=> 3-Methylbutanoyl-CoA + CO2 + NADH + H+ (R01651, EC 1.2.1.25). Catalysed by dihydrolipoyl dehydrogenase: lpdA.
2-(2'-Methylthio)ethylmalic acid <=> 3-(2'-Methylthio)ethylmalic acid (R08620, EC 4.2.1.170). Catalysed by 3-isopropylmalate/(R)-2-methylmalate dehydratase large subunit: leuC.
Links 2-Oxo-5-methylthiopentanoic acid and Homomethionine. 2-Oxo-5-methylthiopentanoic acid + L-Amino acid <=> Homomethionine + 2-Oxo acid (R08622, EC 2.6.1.-). Catalysed by branched-chain amino acid aminotransferase: MAL08_17705.
2-(3'-Methylthio)propylmalic acid <=> 3-(3'-Methylthio)propylmalic acid (R08624, EC 4.2.1.170). Catalysed by 3-isopropylmalate/(R)-2-methylmalate dehydratase large subunit: leuC.
Links 2-Oxo-6-methylthiohexanoic acid and Dihomomethionine. 2-Oxo-6-methylthiohexanoic acid + L-Amino acid <=> Dihomomethionine + 2-Oxo acid (R08626, EC 2.6.1.-). Catalysed by branched-chain amino acid aminotransferase: MAL08_17705.
2-(4'-Methylthio)butylmalic acid <=> 3-(4'-Methylthio)butylmalic acid (R08628, EC 4.2.1.170). Catalysed by 3-isopropylmalate/(R)-2-methylmalate dehydratase large subunit: leuC.
2-(5'-Methylthio)pentylmalic acid <=> 3-(5'-Methylthio)pentylmalic acid (R08634, EC 4.2.1.170). Catalysed by 3-isopropylmalate/(R)-2-methylmalate dehydratase large subunit: leuC.
2-(6'-Methylthio)hexylmalic acid <=> 3-(6'-Methylthio)hexylmalic acid (R08641, EC 4.2.1.170). Catalysed by 3-isopropylmalate/(R)-2-methylmalate dehydratase large subunit: leuC.
2-(7'-Methylthio)heptylmalic acid <=> 3-(7'-Methylthio)heptylmalic acid (R08645, EC 4.2.1.170). Catalysed by 3-isopropylmalate/(R)-2-methylmalate dehydratase large subunit: leuC.

[Modules complete in this genome]
Valine/isoleucine biosynthesis, pyruvate => valine / 2-oxobutanoate => isoleucine (M00019)
Ornithine biosynthesis, glutamate => ornithine (M00028)
Citrate cycle, first carbon oxidation, oxaloacetate => 2-oxoglutarate (M00010)
Citrate cycle, second carbon oxidation, 2-oxoglutarate => oxaloacetate (M00011)
Isoleucine biosynthesis, pyruvate => 2-oxobutanoate (M00535)
Leucine biosynthesis, 2-oxoisovalerate => 2-oxoisocaproate (M00432)
Pyruvate oxidation, pyruvate => acetyl-CoA (M00307)
